Inositol phosphate metabolism in Saccharomyces cerevisiae S288C
Subsystem of The Consensus Genome-Scale Metabolic Model of Yeast (hongzhonglu/digital_cell_course), a genome-scale metabolic model of Saccharomyces cerevisiae S288C. It holds 79 reactions and 11 genes.

1. 4PP-IP5 depyrophosphorylation to IP6, EC 2.7.4.21, 2.7.4.24, 3.6.1.52, 3.6.1.60
   4-diphospho-1D-myo-inositol pentakisphosphate + H2O -> H+ + myo-inositol hexakisphosphate + phosphate  (cytoplasm)
   Genes: VIP1 or DDP1
   Evidence: PMID 17412958
   KEGG R05779; MetaNetX MNXR103044
   Note: model.S(601,56) curated (PR #222) | rxnDirection curated (PR #227)

2. 5PP-IP5 pyrophosphorylation to 4,5-PP2-IP4, EC 2.7.4.21, 2.7.4.24
   5-diphospho-1D-myo-inositol pentakisphosphate + 2 H+ + phosphate <-> 4,5-bis(diphospho)-1D-myo-inositol tetrakisphosphate + H2O  (cytoplasm)
   Genes: VIP1
   Evidence: PMID 17412958

3. 5PP-IP5 pyrophosphorylation to 5,6-PP2-IP4, EC 2.7.4.21, 2.7.4.24
   5-diphospho-1D-myo-inositol pentakisphosphate + 2 H+ + phosphate <-> 5,6-bis(diphospho)-1D-myo-inositol tetrakisphosphate + H2O  (cytoplasm)
   Genes: VIP1
   Evidence: PMID 17412958

4. 6PP-IP5 depyrophosphorylation to IP6, EC 2.7.4.21, 2.7.4.24, 3.6.1.52, 3.6.1.60
   6-diphospho-1D-myo-inositol pentakisphosphate + H2O -> H+ + myo-inositol hexakisphosphate + phosphate  (cytoplasm)
   Genes: VIP1 or DDP1
   Evidence: PMID 17412958
   KEGG R05779; MetaNetX MNXR103044
   Note: model.S(601,75) curated (PR #222) | rxnDirection curated (PR #227)

5. myo-inositol-1-phosphate synthase, EC 5.5.1.4
   D-glucose 6-phosphate -> 1D-myo-inositol 1-phosphate  (cytoplasm)
   Genes: INO1
   MetaNetX MNXR101571

6. myo-inositol 1-phosphatase, EC 3.1.3.25
   1D-myo-inositol 1-phosphate + H2O -> myo-inositol + phosphate  (cytoplasm)
   Genes: INM2 or INM1
   Evidence: PMID 10844654
   KEGG R01185; MetaNetX MNXR101570

7. PI synthase (1-16:1, 2-16:1), ER membrane, EC 2.7.8.11
   CDP-diacylglycerol (1-16:1, 2-16:1) + myo-inositol -> 2 H+ + CMP + 1-phosphatidyl-1D-myo-inositol (1-16:1, 2-16:1)  (endoplasmic reticulum membrane)
   Genes: PIS1
   Evidence: PMID 22345606
   Note: model.S(1281,1147) curated (PR #222)

8. PI 3-P 5-kinase (1-16:0, 2-16:1), vacuolar membrane, EC 2.7.1.150
   H+ + ATP + 1-phosphatidyl-1D-myo-inositol 3-phosphate (1-16:0, 2-16:1) -> ADP + 1-phosphatidyl-1D-myo-inositol 3,5-bisphosphate (1-16:0, 2-16:1)  (vacuolar membrane)
   Genes: FAB1
   Evidence: PMID 22345606
   Note: model.S(1658,1560) curated (PR #222)

9. PI 3-P 5-kinase (1-16:1, 2-16:1), vacuolar membrane, EC 2.7.1.150
   H+ + ATP + 1-phosphatidyl-1D-myo-inositol 3-phosphate (1-16:1, 2-16:1) -> ADP + 1-phosphatidyl-1D-myo-inositol 3,5-bisphosphate (1-16:1, 2-16:1)  (vacuolar membrane)
   Genes: FAB1
   Evidence: PMID 22345606
   Note: model.S(1658,1561) curated (PR #222)

10. PI 3-P 5-kinase (1-18:0, 2-16:1), vacuolar membrane, EC 2.7.1.150
   H+ + ATP + 1-phosphatidyl-1D-myo-inositol 3-phosphate (1-18:0, 2-16:1) -> ADP + 1-phosphatidyl-1D-myo-inositol 3,5-bisphosphate (1-18:0, 2-16:1)  (vacuolar membrane)
   Genes: FAB1
   Evidence: PMID 22345606
   Note: model.S(1658,1562) curated (PR #222)

11. PI 3-P 5-kinase (1-18:1, 2-16:1), vacuolar membrane, EC 2.7.1.150
   H+ + ATP + 1-phosphatidyl-1D-myo-inositol 3-phosphate (1-18:1, 2-16:1) -> ADP + 1-phosphatidyl-1D-myo-inositol 3,5-bisphosphate (1-18:1, 2-16:1)  (vacuolar membrane)
   Genes: FAB1
   Evidence: PMID 22345606
   Note: model.S(1658,1563) curated (PR #222)

12. PI 3-P 5-kinase (1-16:0, 2-18:1), vacuolar membrane, EC 2.7.1.150
   H+ + ATP + 1-phosphatidyl-1D-myo-inositol 3-phosphate (1-16:0, 2-18:1) -> ADP + 1-phosphatidyl-1D-myo-inositol 3,5-bisphosphate (1-16:0, 2-18:1)  (vacuolar membrane)
   Genes: FAB1
   Evidence: PMID 22345606
   Note: model.S(1658,1564) curated (PR #222)

13. PI 3-P 5-kinase (1-16:1, 2-18:1), vacuolar membrane, EC 2.7.1.150
   H+ + ATP + 1-phosphatidyl-1D-myo-inositol 3-phosphate (1-16:1, 2-18:1) -> ADP + 1-phosphatidyl-1D-myo-inositol 3,5-bisphosphate (1-16:1, 2-18:1)  (vacuolar membrane)
   Genes: FAB1
   Evidence: PMID 22345606
   Note: model.S(1658,1565) curated (PR #222)

14. PI 3-P 5-kinase (1-18:0, 2-18:1), vacuolar membrane, EC 2.7.1.150
   H+ + ATP + 1-phosphatidyl-1D-myo-inositol 3-phosphate (1-18:0, 2-18:1) -> ADP + 1-phosphatidyl-1D-myo-inositol 3,5-bisphosphate (1-18:0, 2-18:1)  (vacuolar membrane)
   Genes: FAB1
   Evidence: PMID 22345606
   Note: model.S(1658,1566) curated (PR #222)

15. PI 3-P 5-kinase (1-18:1, 2-18:1), vacuolar membrane, EC 2.7.1.150
   H+ + ATP + 1-phosphatidyl-1D-myo-inositol 3-phosphate (1-18:1, 2-18:1) -> ADP + 1-phosphatidyl-1D-myo-inositol 3,5-bisphosphate (1-18:1, 2-18:1)  (vacuolar membrane)
   Genes: FAB1
   Evidence: PMID 22345606
   Note: model.S(1658,1567) curated (PR #222)

16. PI 3,5-P2 phosphatase (1-16:0, 2-16:1), cell envelope, EC 3.1.3.-, 3.1.3.36
   H2O + 1-phosphatidyl-1D-myo-inositol 3,5-bisphosphate (1-16:0, 2-16:1) -> 2 H+ + 1-phosphatidyl-1D-myo-inositol 3-phosphate (1-16:0, 2-16:1) + phosphate  (cell envelope)
   Genes: INP52 or INP53
   Evidence: PMID 22345606
   Note: model.S(600,1850) curated (PR #222)

17. PI 3-P phosphatase (1-16:0, 2-16:1), cell envelope, EC 3.1.3.-, 3.1.3.36
   H2O + 1-phosphatidyl-1D-myo-inositol 3-phosphate (1-16:0, 2-16:1) -> 2 H+ + 1-phosphatidyl-1D-myo-inositol (1-16:0, 2-16:1) + phosphate  (cell envelope)
   Genes: INP52 or INP53
   Evidence: PMID 22345606
   Note: model.S(600,1786) curated (PR #222)

18. PI 3,5-P2 phosphatase (1-16:1, 2-16:1), cell envelope, EC 3.1.3.-, 3.1.3.36
   H2O + 1-phosphatidyl-1D-myo-inositol 3,5-bisphosphate (1-16:1, 2-16:1) -> 2 H+ + phosphate + 1-phosphatidyl-1D-myo-inositol 3-phosphate (1-16:1, 2-16:1)  (cell envelope)
   Genes: INP52 or INP53
   Evidence: PMID 22345606
   Note: model.S(600,1851) curated (PR #222)

19. PI 3-P phosphatase (1-16:1, 2-16:1), cell envelope, EC 3.1.3.-, 3.1.3.36
   H2O + 1-phosphatidyl-1D-myo-inositol 3-phosphate (1-16:1, 2-16:1) -> 2 H+ + 1-phosphatidyl-1D-myo-inositol (1-16:1, 2-16:1) + phosphate  (cell envelope)
   Genes: INP52 or INP53
   Evidence: PMID 22345606
   Note: model.S(600,1787) curated (PR #222)

20. PI 3,5-P2 phosphatase (1-18:0, 2-16:1), cell envelope, EC 3.1.3.-, 3.1.3.36
   H2O + 1-phosphatidyl-1D-myo-inositol 3,5-bisphosphate (1-18:0, 2-16:1) -> 2 H+ + phosphate + 1-phosphatidyl-1D-myo-inositol 3-phosphate (1-18:0, 2-16:1)  (cell envelope)
   Genes: INP52 or INP53
   Evidence: PMID 22345606
   Note: model.S(600,1852) curated (PR #222)

21. PI 3-P phosphatase (1-18:0, 2-16:1), cell envelope, EC 3.1.3.-, 3.1.3.36
   H2O + 1-phosphatidyl-1D-myo-inositol 3-phosphate (1-18:0, 2-16:1) -> 2 H+ + 1-phosphatidyl-1D-myo-inositol (1-18:0, 2-16:1) + phosphate  (cell envelope)
   Genes: INP52 or INP53
   Evidence: PMID 22345606
   Note: model.S(600,1788) curated (PR #222)

22. PI 3,5-P2 phosphatase (1-18:1, 2-16:1), cell envelope, EC 3.1.3.-, 3.1.3.36
   H2O + 1-phosphatidyl-1D-myo-inositol 3,5-bisphosphate (1-18:1, 2-16:1) -> 2 H+ + phosphate + 1-phosphatidyl-1D-myo-inositol 3-phosphate (1-18:1, 2-16:1)  (cell envelope)
   Genes: INP52 or INP53
   Evidence: PMID 22345606
   Note: model.S(600,1853) curated (PR #222)

23. PI 3-P phosphatase (1-18:1, 2-16:1), cell envelope, EC 3.1.3.-, 3.1.3.36
   H2O + 1-phosphatidyl-1D-myo-inositol 3-phosphate (1-18:1, 2-16:1) -> 2 H+ + 1-phosphatidyl-1D-myo-inositol (1-18:1, 2-16:1) + phosphate  (cell envelope)
   Genes: INP52 or INP53
   Evidence: PMID 22345606
   Note: model.S(600,1789) curated (PR #222)

24. PI 3,5-P2 phosphatase (1-16:0, 2-18:1), cell envelope, EC 3.1.3.-, 3.1.3.36
   H2O + 1-phosphatidyl-1D-myo-inositol 3,5-bisphosphate (1-16:0, 2-18:1) -> 2 H+ + phosphate + 1-phosphatidyl-1D-myo-inositol 3-phosphate (1-16:0, 2-18:1)  (cell envelope)
   Genes: INP52 or INP53
   Evidence: PMID 22345606
   Note: model.S(600,1854) curated (PR #222)

25. PI 3-P phosphatase (1-16:0, 2-18:1), cell envelope, EC 3.1.3.-, 3.1.3.36
   H2O + 1-phosphatidyl-1D-myo-inositol 3-phosphate (1-16:0, 2-18:1) -> 2 H+ + 1-phosphatidyl-1D-myo-inositol (1-16:0, 2-18:1) + phosphate  (cell envelope)
   Genes: INP52 or INP53
   Evidence: PMID 22345606
   Note: model.S(600,1790) curated (PR #222)

26. PI 3,5-P2 phosphatase (1-16:1, 2-18:1), cell envelope, EC 3.1.3.-, 3.1.3.36
   H2O + 1-phosphatidyl-1D-myo-inositol 3,5-bisphosphate (1-16:1, 2-18:1) -> 2 H+ + phosphate + 1-phosphatidyl-1D-myo-inositol 3-phosphate (1-16:1, 2-18:1)  (cell envelope)
   Genes: INP52 or INP53
   Evidence: PMID 22345606
   Note: model.S(600,1855) curated (PR #222)

27. PI 3-P phosphatase (1-16:1, 2-18:1), cell envelope, EC 3.1.3.-, 3.1.3.36
   H2O + 1-phosphatidyl-1D-myo-inositol 3-phosphate (1-16:1, 2-18:1) -> 2 H+ + 1-phosphatidyl-1D-myo-inositol (1-16:1, 2-18:1) + phosphate  (cell envelope)
   Genes: INP52 or INP53
   Evidence: PMID 22345606
   Note: model.S(600,1791) curated (PR #222)

28. PI 3,5-P2 phosphatase (1-18:0, 2-18:1), cell envelope, EC 3.1.3.-, 3.1.3.36
   H2O + 1-phosphatidyl-1D-myo-inositol 3,5-bisphosphate (1-18:0, 2-18:1) -> 2 H+ + phosphate + 1-phosphatidyl-1D-myo-inositol 3-phosphate (1-18:0, 2-18:1)  (cell envelope)
   Genes: INP52 or INP53
   Evidence: PMID 22345606
   Note: model.S(600,1856) curated (PR #222)

29. PI 3-P phosphatase (1-18:0, 2-18:1), cell envelope, EC 3.1.3.-, 3.1.3.36
   H2O + 1-phosphatidyl-1D-myo-inositol 3-phosphate (1-18:0, 2-18:1) -> 2 H+ + 1-phosphatidyl-1D-myo-inositol (1-18:0, 2-18:1) + phosphate  (cell envelope)
   Genes: INP52 or INP53
   Evidence: PMID 22345606
   Note: model.S(600,1792) curated (PR #222)

30. PI 3,5-P2 phosphatase (1-18:1, 2-18:1), cell envelope, EC 3.1.3.-, 3.1.3.36
   H2O + 1-phosphatidyl-1D-myo-inositol 3,5-bisphosphate (1-18:1, 2-18:1) -> 2 H+ + phosphate + 1-phosphatidyl-1D-myo-inositol 3-phosphate (1-18:1, 2-18:1)  (cell envelope)
   Genes: INP52 or INP53
   Evidence: PMID 22345606
   Note: model.S(600,1857) curated (PR #222)

31. PI 3-P phosphatase (1-18:1, 2-18:1), cell envelope, EC 3.1.3.-, 3.1.3.36
   H2O + 1-phosphatidyl-1D-myo-inositol 3-phosphate (1-18:1, 2-18:1) -> 2 H+ + 1-phosphatidyl-1D-myo-inositol (1-18:1, 2-18:1) + phosphate  (cell envelope)
   Genes: INP52 or INP53
   Evidence: PMID 22345606
   Note: model.S(600,1793) curated (PR #222)

32. PI 3,5-P2 phosphatase (1-16:0, 2-16:1), cytoplasm, EC 3.1.3.-, 3.1.3.36
   H2O + 1-phosphatidyl-1D-myo-inositol 3,5-bisphosphate (1-16:0, 2-16:1) -> 2 H+ + phosphate + 1-phosphatidyl-1D-myo-inositol 3-phosphate (1-16:0, 2-16:1)  (cytoplasm)
   Genes: INP52 or INP53
   Evidence: PMID 22345606
   Note: model.S(601,1858) curated (PR #222)

33. PI 3-P phosphatase (1-16:0, 2-16:1), cytoplasm, EC 3.1.3.-, 3.1.3.36, 3.1.3.64
   H2O + 1-phosphatidyl-1D-myo-inositol 3-phosphate (1-16:0, 2-16:1) -> 2 H+ + phosphate + 1-phosphatidyl-1D-myo-inositol (1-16:0, 2-16:1)  (cytoplasm)
   Genes: YMR1 or INP52 or INP53
   Evidence: PMID 22345606
   Note: model.S(601,1794) curated (PR #222)

34. PI 3,5-P2 phosphatase (1-16:1, 2-16:1), cytoplasm, EC 3.1.3.-, 3.1.3.36
   H2O + 1-phosphatidyl-1D-myo-inositol 3,5-bisphosphate (1-16:1, 2-16:1) -> 2 H+ + phosphate + 1-phosphatidyl-1D-myo-inositol 3-phosphate (1-16:1, 2-16:1)  (cytoplasm)
   Genes: INP52 or INP53
   Evidence: PMID 22345606
   Note: model.S(601,1859) curated (PR #222)

35. PI 3-P phosphatase (1-16:1, 2-16:1), cytoplasm, EC 3.1.3.-, 3.1.3.36, 3.1.3.64
   H2O + 1-phosphatidyl-1D-myo-inositol 3-phosphate (1-16:1, 2-16:1) -> 2 H+ + phosphate + 1-phosphatidyl-1D-myo-inositol (1-16:1, 2-16:1)  (cytoplasm)
   Genes: YMR1 or INP52 or INP53
   Evidence: PMID 22345606
   Note: model.S(601,1795) curated (PR #222)

36. PI 3,5-P2 phosphatase (1-18:0, 2-16:1), cytoplasm, EC 3.1.3.-, 3.1.3.36
   H2O + 1-phosphatidyl-1D-myo-inositol 3,5-bisphosphate (1-18:0, 2-16:1) -> 2 H+ + phosphate + 1-phosphatidyl-1D-myo-inositol 3-phosphate (1-18:0, 2-16:1)  (cytoplasm)
   Genes: INP52 or INP53
   Evidence: PMID 22345606
   Note: model.S(601,1860) curated (PR #222)

37. PI 3-P phosphatase (1-18:0, 2-16:1), cytoplasm, EC 3.1.3.-, 3.1.3.36, 3.1.3.64
   H2O + 1-phosphatidyl-1D-myo-inositol 3-phosphate (1-18:0, 2-16:1) -> 2 H+ + phosphate + 1-phosphatidyl-1D-myo-inositol (1-18:0, 2-16:1)  (cytoplasm)
   Genes: YMR1 or INP52 or INP53
   Evidence: PMID 22345606
   Note: model.S(601,1796) curated (PR #222)

38. PI 3,5-P2 phosphatase (1-18:1, 2-16:1), cytoplasm, EC 3.1.3.-, 3.1.3.36
   H2O + 1-phosphatidyl-1D-myo-inositol 3,5-bisphosphate (1-18:1, 2-16:1) -> 2 H+ + phosphate + 1-phosphatidyl-1D-myo-inositol 3-phosphate (1-18:1, 2-16:1)  (cytoplasm)
   Genes: INP52 or INP53
   Evidence: PMID 22345606
   Note: model.S(601,1861) curated (PR #222)

39. PI 3-P phosphatase (1-18:1, 2-16:1), cytoplasm, EC 3.1.3.-, 3.1.3.36, 3.1.3.64
   H2O + 1-phosphatidyl-1D-myo-inositol 3-phosphate (1-18:1, 2-16:1) -> 2 H+ + phosphate + 1-phosphatidyl-1D-myo-inositol (1-18:1, 2-16:1)  (cytoplasm)
   Genes: YMR1 or INP52 or INP53
   Evidence: PMID 22345606
   Note: model.S(601,1797) curated (PR #222)

40. PI 3,5-P2 phosphatase (1-16:0, 2-18:1), cytoplasm, EC 3.1.3.-, 3.1.3.36
   H2O + 1-phosphatidyl-1D-myo-inositol 3,5-bisphosphate (1-16:0, 2-18:1) -> 2 H+ + phosphate + 1-phosphatidyl-1D-myo-inositol 3-phosphate (1-16:0, 2-18:1)  (cytoplasm)
   Genes: INP52 or INP53
   Evidence: PMID 22345606
   Note: model.S(601,1862) curated (PR #222)

41. PI 3-P phosphatase (1-16:0, 2-18:1), cytoplasm, EC 3.1.3.-, 3.1.3.36, 3.1.3.64
   H2O + 1-phosphatidyl-1D-myo-inositol 3-phosphate (1-16:0, 2-18:1) -> 2 H+ + phosphate + 1-phosphatidyl-1D-myo-inositol (1-16:0, 2-18:1)  (cytoplasm)
   Genes: YMR1 or INP52 or INP53
   Evidence: PMID 22345606
   Note: model.S(601,1798) curated (PR #222)

42. PI 3,5-P2 phosphatase (1-16:1, 2-18:1), cytoplasm, EC 3.1.3.-, 3.1.3.36
   H2O + 1-phosphatidyl-1D-myo-inositol 3,5-bisphosphate (1-16:1, 2-18:1) -> 2 H+ + phosphate + 1-phosphatidyl-1D-myo-inositol 3-phosphate (1-16:1, 2-18:1)  (cytoplasm)
   Genes: INP52 or INP53
   Evidence: PMID 22345606
   Note: model.S(601,1863) curated (PR #222)

43. PI 3-P phosphatase (1-16:1, 2-18:1), cytoplasm, EC 3.1.3.-, 3.1.3.36, 3.1.3.64
   H2O + 1-phosphatidyl-1D-myo-inositol 3-phosphate (1-16:1, 2-18:1) -> 2 H+ + phosphate + 1-phosphatidyl-1D-myo-inositol (1-16:1, 2-18:1)  (cytoplasm)
   Genes: YMR1 or INP52 or INP53
   Evidence: PMID 22345606
   Note: model.S(601,1799) curated (PR #222)

44. PI 3,5-P2 phosphatase (1-18:0, 2-18:1), cytoplasm, EC 3.1.3.-, 3.1.3.36
   H2O + 1-phosphatidyl-1D-myo-inositol 3,5-bisphosphate (1-18:0, 2-18:1) -> 2 H+ + phosphate + 1-phosphatidyl-1D-myo-inositol 3-phosphate (1-18:0, 2-18:1)  (cytoplasm)
   Genes: INP52 or INP53
   Evidence: PMID 22345606
   Note: model.S(601,1864) curated (PR #222)

45. PI 3-P phosphatase (1-18:0, 2-18:1), cytoplasm, EC 3.1.3.-, 3.1.3.36, 3.1.3.64
   H2O + 1-phosphatidyl-1D-myo-inositol 3-phosphate (1-18:0, 2-18:1) -> 2 H+ + phosphate + 1-phosphatidyl-1D-myo-inositol (1-18:0, 2-18:1)  (cytoplasm)
   Genes: YMR1 or INP52 or INP53
   Evidence: PMID 22345606
   Note: model.S(601,1800) curated (PR #222)

46. PI 3,5-P2 phosphatase (1-18:1, 2-18:1), cytoplasm, EC 3.1.3.-, 3.1.3.36
   H2O + 1-phosphatidyl-1D-myo-inositol 3,5-bisphosphate (1-18:1, 2-18:1) -> 2 H+ + phosphate + 1-phosphatidyl-1D-myo-inositol 3-phosphate (1-18:1, 2-18:1)  (cytoplasm)
   Genes: INP52 or INP53
   Evidence: PMID 22345606
   Note: model.S(601,1865) curated (PR #222)

47. PI 3-P phosphatase (1-18:1, 2-18:1), cytoplasm, EC 3.1.3.-, 3.1.3.36, 3.1.3.64
   H2O + 1-phosphatidyl-1D-myo-inositol 3-phosphate (1-18:1, 2-18:1) -> 2 H+ + phosphate + 1-phosphatidyl-1D-myo-inositol (1-18:1, 2-18:1)  (cytoplasm)
   Genes: YMR1 or INP52 or INP53
   Evidence: PMID 22345606
   Note: model.S(601,1801) curated (PR #222)

48. PI 4,5-P2 phosphatase (1-16:0, 2-16:1), cell envelope, EC 3.1.3.-, 3.1.3.36
   1-phosphatidyl-1D-myo-inositol 4,5-bisphosphate (1-16:0, 2-16:1) + H2O -> 2 H+ + 1-phosphatidyl-1D-myo-inositol 4-phosphate (1-16:0, 2-16:1) + phosphate  (cell envelope)
   Genes: INP51 or INP52 or INP53
   Evidence: PMID 22345606
   Note: model.S(600,1866) curated (PR #222)

49. PI 4-P phosphatase (1-16:0, 2-16:1), cell envelope, EC 3.1.3.-, 3.1.3.36
   1-phosphatidyl-1D-myo-inositol 4-phosphate (1-16:0, 2-16:1) + H2O -> 2 H+ + 1-phosphatidyl-1D-myo-inositol (1-16:0, 2-16:1) + phosphate  (cell envelope)
   Genes: INP52 or INP53
   Evidence: PMID 22345606
   Note: model.S(600,1818) curated (PR #222)

50. PI 4,5-P2 phosphatase (1-16:1, 2-16:1), cell envelope, EC 3.1.3.-, 3.1.3.36
   1-phosphatidyl-1D-myo-inositol 4,5-bisphosphate (1-16:1, 2-16:1) + H2O -> 2 H+ + 1-phosphatidyl-1D-myo-inositol 4-phosphate (1-16:1, 2-16:1) + phosphate  (cell envelope)
   Genes: INP51 or INP52 or INP53
   Evidence: PMID 22345606
   Note: model.S(600,1867) curated (PR #222)

51. PI 4-P phosphatase (1-16:1, 2-16:1), cell envelope, EC 3.1.3.-, 3.1.3.36
   1-phosphatidyl-1D-myo-inositol 4-phosphate (1-16:1, 2-16:1) + H2O -> 2 H+ + 1-phosphatidyl-1D-myo-inositol (1-16:1, 2-16:1) + phosphate  (cell envelope)
   Genes: INP52 or INP53
   Evidence: PMID 22345606
   Note: model.S(600,1819) curated (PR #222)

52. PI 4,5-P2 phosphatase (1-18:0, 2-16:1), cell envelope, EC 3.1.3.-, 3.1.3.36
   1-phosphatidyl-1D-myo-inositol 4,5-bisphosphate (1-18:0, 2-16:1) + H2O -> 2 H+ + 1-phosphatidyl-1D-myo-inositol 4-phosphate (1-18:0, 2-16:1) + phosphate  (cell envelope)
   Genes: INP51 or INP52 or INP53
   Evidence: PMID 22345606
   Note: model.S(600,1868) curated (PR #222)

53. PI 4-P phosphatase (1-18:0, 2-16:1), cell envelope, EC 3.1.3.-, 3.1.3.36
   1-phosphatidyl-1D-myo-inositol 4-phosphate (1-18:0, 2-16:1) + H2O -> 2 H+ + 1-phosphatidyl-1D-myo-inositol (1-18:0, 2-16:1) + phosphate  (cell envelope)
   Genes: INP52 or INP53
   Evidence: PMID 22345606
   Note: model.S(600,1820) curated (PR #222)

54. PI 4,5-P2 phosphatase (1-18:1, 2-16:1), cell envelope, EC 3.1.3.-, 3.1.3.36
   1-phosphatidyl-1D-myo-inositol 4,5-bisphosphate (1-18:1, 2-16:1) + H2O -> 2 H+ + 1-phosphatidyl-1D-myo-inositol 4-phosphate (1-18:1, 2-16:1) + phosphate  (cell envelope)
   Genes: INP51 or INP52 or INP53
   Evidence: PMID 22345606
   Note: model.S(600,1869) curated (PR #222)

55. PI 4-P phosphatase (1-18:1, 2-16:1), cell envelope, EC 3.1.3.-, 3.1.3.36
   1-phosphatidyl-1D-myo-inositol 4-phosphate (1-18:1, 2-16:1) + H2O -> 2 H+ + 1-phosphatidyl-1D-myo-inositol (1-18:1, 2-16:1) + phosphate  (cell envelope)
   Genes: INP52 or INP53
   Evidence: PMID 22345606
   Note: model.S(600,1821) curated (PR #222)

56. PI 4,5-P2 phosphatase (1-16:0, 2-18:1), cell envelope, EC 3.1.3.-, 3.1.3.36
   1-phosphatidyl-1D-myo-inositol 4,5-bisphosphate (1-16:0, 2-18:1) + H2O -> 2 H+ + 1-phosphatidyl-1D-myo-inositol 4-phosphate (1-16:0, 2-18:1) + phosphate  (cell envelope)
   Genes: INP51 or INP52 or INP53
   Evidence: PMID 22345606
   Note: model.S(600,1870) curated (PR #222)

57. PI 4-P phosphatase (1-16:0, 2-18:1), cell envelope, EC 3.1.3.-, 3.1.3.36
   1-phosphatidyl-1D-myo-inositol 4-phosphate (1-16:0, 2-18:1) + H2O -> 2 H+ + 1-phosphatidyl-1D-myo-inositol (1-16:0, 2-18:1) + phosphate  (cell envelope)
   Genes: INP52 or INP53
   Evidence: PMID 22345606
   Note: model.S(600,1822) curated (PR #222)

58. PI 4,5-P2 phosphatase (1-16:1, 2-18:1), cell envelope, EC 3.1.3.-, 3.1.3.36
   1-phosphatidyl-1D-myo-inositol 4,5-bisphosphate (1-16:1, 2-18:1) + H2O -> 2 H+ + 1-phosphatidyl-1D-myo-inositol 4-phosphate (1-16:1, 2-18:1) + phosphate  (cell envelope)
   Genes: INP51 or INP52 or INP53
   Evidence: PMID 22345606
   Note: model.S(600,1871) curated (PR #222)

59. PI 4-P phosphatase (1-16:1, 2-18:1), cell envelope, EC 3.1.3.-, 3.1.3.36
   1-phosphatidyl-1D-myo-inositol 4-phosphate (1-16:1, 2-18:1) + H2O -> 2 H+ + 1-phosphatidyl-1D-myo-inositol (1-16:1, 2-18:1) + phosphate  (cell envelope)
   Genes: INP52 or INP53
   Evidence: PMID 22345606
   Note: model.S(600,1823) curated (PR #222)

60. PI 4,5-P2 phosphatase (1-18:0, 2-18:1), cell envelope, EC 3.1.3.-, 3.1.3.36
   1-phosphatidyl-1D-myo-inositol 4,5-bisphosphate (1-18:0, 2-18:1) + H2O -> 2 H+ + 1-phosphatidyl-1D-myo-inositol 4-phosphate (1-18:0, 2-18:1) + phosphate  (cell envelope)
   Genes: INP51 or INP52 or INP53
   Evidence: PMID 22345606
   Note: model.S(600,1872) curated (PR #222)

61. PI 4-P phosphatase (1-18:0, 2-18:1), cell envelope, EC 3.1.3.-, 3.1.3.36
   1-phosphatidyl-1D-myo-inositol 4-phosphate (1-18:0, 2-18:1) + H2O -> 2 H+ + 1-phosphatidyl-1D-myo-inositol (1-18:0, 2-18:1) + phosphate  (cell envelope)
   Genes: INP52 or INP53
   Evidence: PMID 22345606
   Note: model.S(600,1824) curated (PR #222)

62. PI 4,5-P2 phosphatase (1-18:1, 2-18:1), cell envelope, EC 3.1.3.-, 3.1.3.36
   1-phosphatidyl-1D-myo-inositol 4,5-bisphosphate (1-18:1, 2-18:1) + H2O -> 2 H+ + 1-phosphatidyl-1D-myo-inositol 4-phosphate (1-18:1, 2-18:1) + phosphate  (cell envelope)
   Genes: INP51 or INP52 or INP53
   Evidence: PMID 22345606
   Note: model.S(600,1873) curated (PR #222)

63. PI 4-P phosphatase (1-18:1, 2-18:1), cell envelope, EC 3.1.3.-, 3.1.3.36
   1-phosphatidyl-1D-myo-inositol 4-phosphate (1-18:1, 2-18:1) + H2O -> 2 H+ + 1-phosphatidyl-1D-myo-inositol (1-18:1, 2-18:1) + phosphate  (cell envelope)
   Genes: INP52 or INP53
   Evidence: PMID 22345606
   Note: model.S(600,1825) curated (PR #222)

64. PI 4,5-P2 phosphatase (1-16:0, 2-16:1), cytoplasm, EC 3.1.3.-, 3.1.3.36
   H2O + 1-phosphatidyl-1D-myo-inositol 4,5-bisphosphate (1-16:0, 2-16:1) -> 2 H+ + phosphate + 1-phosphatidyl-1D-myo-inositol 4-phosphate (1-16:0, 2-16:1)  (cytoplasm)
   Genes: INP51 or INP52 or INP53
   Evidence: PMID 22345606
   Note: model.S(601,1874) curated (PR #222)

65. PI 4-P phosphatase (1-16:0, 2-16:1), cytoplasm, EC 3.1.3.-, 3.1.3.36
   H2O + 1-phosphatidyl-1D-myo-inositol 4-phosphate (1-16:0, 2-16:1) -> 2 H+ + phosphate + 1-phosphatidyl-1D-myo-inositol (1-16:0, 2-16:1)  (cytoplasm)
   Genes: INP52 or INP53
   Evidence: PMID 22345606
   Note: model.S(601,1826) curated (PR #222)

66. PI 4,5-P2 phosphatase (1-16:1, 2-16:1), cytoplasm, EC 3.1.3.-, 3.1.3.36
   H2O + 1-phosphatidyl-1D-myo-inositol 4,5-bisphosphate (1-16:1, 2-16:1) -> 2 H+ + phosphate + 1-phosphatidyl-1D-myo-inositol 4-phosphate (1-16:1, 2-16:1)  (cytoplasm)
   Genes: INP51 or INP52 or INP53
   Evidence: PMID 22345606
   Note: model.S(601,1875) curated (PR #222)

67. PI 4-P phosphatase (1-16:1, 2-16:1), cytoplasm, EC 3.1.3.-, 3.1.3.36
   H2O + 1-phosphatidyl-1D-myo-inositol 4-phosphate (1-16:1, 2-16:1) -> 2 H+ + phosphate + 1-phosphatidyl-1D-myo-inositol (1-16:1, 2-16:1)  (cytoplasm)
   Genes: INP52 or INP53
   Evidence: PMID 22345606
   Note: model.S(601,1827) curated (PR #222)

68. PI 4,5-P2 phosphatase (1-18:0, 2-16:1), cytoplasm, EC 3.1.3.-, 3.1.3.36
   H2O + 1-phosphatidyl-1D-myo-inositol 4,5-bisphosphate (1-18:0, 2-16:1) -> 2 H+ + phosphate + 1-phosphatidyl-1D-myo-inositol 4-phosphate (1-18:0, 2-16:1)  (cytoplasm)
   Genes: INP51 or INP52 or INP53
   Evidence: PMID 22345606
   Note: model.S(601,1876) curated (PR #222)

69. PI 4-P phosphatase (1-18:0, 2-16:1), cytoplasm, EC 3.1.3.-, 3.1.3.36
   H2O + 1-phosphatidyl-1D-myo-inositol 4-phosphate (1-18:0, 2-16:1) -> 2 H+ + phosphate + 1-phosphatidyl-1D-myo-inositol (1-18:0, 2-16:1)  (cytoplasm)
   Genes: INP52 or INP53
   Evidence: PMID 22345606
   Note: model.S(601,1828) curated (PR #222)

70. PI 4,5-P2 phosphatase (1-18:1, 2-16:1), cytoplasm, EC 3.1.3.-, 3.1.3.36
   H2O + 1-phosphatidyl-1D-myo-inositol 4,5-bisphosphate (1-18:1, 2-16:1) -> 2 H+ + phosphate + 1-phosphatidyl-1D-myo-inositol 4-phosphate (1-18:1, 2-16:1)  (cytoplasm)
   Genes: INP51 or INP52 or INP53
   Evidence: PMID 22345606
   Note: model.S(601,1877) curated (PR #222)

71. PI 4-P phosphatase (1-18:1, 2-16:1), cytoplasm, EC 3.1.3.-, 3.1.3.36
   H2O + 1-phosphatidyl-1D-myo-inositol 4-phosphate (1-18:1, 2-16:1) -> 2 H+ + phosphate + 1-phosphatidyl-1D-myo-inositol (1-18:1, 2-16:1)  (cytoplasm)
   Genes: INP52 or INP53
   Evidence: PMID 22345606
   Note: model.S(601,1829) curated (PR #222)

72. PI 4,5-P2 phosphatase (1-16:0, 2-18:1), cytoplasm, EC 3.1.3.-, 3.1.3.36
   H2O + 1-phosphatidyl-1D-myo-inositol 4,5-bisphosphate (1-16:0, 2-18:1) -> 2 H+ + phosphate + 1-phosphatidyl-1D-myo-inositol 4-phosphate (1-16:0, 2-18:1)  (cytoplasm)
   Genes: INP51 or INP52 or INP53
   Evidence: PMID 22345606
   Note: model.S(601,1878) curated (PR #222)

73. PI 4-P phosphatase (1-16:0, 2-18:1), cytoplasm, EC 3.1.3.-, 3.1.3.36
   H2O + 1-phosphatidyl-1D-myo-inositol 4-phosphate (1-16:0, 2-18:1) -> 2 H+ + phosphate + 1-phosphatidyl-1D-myo-inositol (1-16:0, 2-18:1)  (cytoplasm)
   Genes: INP52 or INP53
   Evidence: PMID 22345606
   Note: model.S(601,1830) curated (PR #222)

74. PI 4,5-P2 phosphatase (1-16:1, 2-18:1), cytoplasm, EC 3.1.3.-, 3.1.3.36
   H2O + 1-phosphatidyl-1D-myo-inositol 4,5-bisphosphate (1-16:1, 2-18:1) -> 2 H+ + phosphate + 1-phosphatidyl-1D-myo-inositol 4-phosphate (1-16:1, 2-18:1)  (cytoplasm)
   Genes: INP51 or INP52 or INP53
   Evidence: PMID 22345606
   Note: model.S(601,1879) curated (PR #222)

75. PI 4-P phosphatase (1-16:1, 2-18:1), cytoplasm, EC 3.1.3.-, 3.1.3.36
   H2O + 1-phosphatidyl-1D-myo-inositol 4-phosphate (1-16:1, 2-18:1) -> 2 H+ + phosphate + 1-phosphatidyl-1D-myo-inositol (1-16:1, 2-18:1)  (cytoplasm)
   Genes: INP52 or INP53
   Evidence: PMID 22345606
   Note: model.S(601,1831) curated (PR #222)

76. PI 4,5-P2 phosphatase (1-18:0, 2-18:1), cytoplasm, EC 3.1.3.-, 3.1.3.36
   H2O + 1-phosphatidyl-1D-myo-inositol 4,5-bisphosphate (1-18:0, 2-18:1) -> 2 H+ + phosphate + 1-phosphatidyl-1D-myo-inositol 4-phosphate (1-18:0, 2-18:1)  (cytoplasm)
   Genes: INP51 or INP52 or INP53
   Evidence: PMID 22345606
   Note: model.S(601,1880) curated (PR #222)

77. PI 4-P phosphatase (1-18:0, 2-18:1), cytoplasm, EC 3.1.3.-, 3.1.3.36
   H2O + 1-phosphatidyl-1D-myo-inositol 4-phosphate (1-18:0, 2-18:1) -> 2 H+ + phosphate + 1-phosphatidyl-1D-myo-inositol (1-18:0, 2-18:1)  (cytoplasm)
   Genes: INP52 or INP53
   Evidence: PMID 22345606
   Note: model.S(601,1832) curated (PR #222)

78. PI 4,5-P2 phosphatase (1-18:1, 2-18:1), cytoplasm, EC 3.1.3.-, 3.1.3.36
   H2O + 1-phosphatidyl-1D-myo-inositol 4,5-bisphosphate (1-18:1, 2-18:1) -> 2 H+ + phosphate + 1-phosphatidyl-1D-myo-inositol 4-phosphate (1-18:1, 2-18:1)  (cytoplasm)
   Genes: INP51 or INP52 or INP53
   Evidence: PMID 22345606
   Note: model.S(601,1881) curated (PR #222)

79. PI 4-P phosphatase (1-18:1, 2-18:1), cytoplasm, EC 3.1.3.-, 3.1.3.36
   H2O + 1-phosphatidyl-1D-myo-inositol 4-phosphate (1-18:1, 2-18:1) -> 2 H+ + phosphate + 1-phosphatidyl-1D-myo-inositol (1-18:1, 2-18:1)  (cytoplasm)
   Genes: INP52 or INP53
   Evidence: PMID 22345606
   Note: model.S(601,1833) curated (PR #222)